Purine metabolism in Lacticaseibacillus rhamnosus
Subsystem of Lactobacillus rhamnosus strain Lrh46 (Tjmoutinho/Lactobacillus), a genome-scale metabolic model of Lacticaseibacillus rhamnosus. It holds 52 reactions and 39 genes.
The model file names no subsystems; reactions are grouped by the subsystem or pathway that their identifiers have in BiGG, VMH, KEGG or MetaCyc, so a group may be only a fragment of its pathway.

- H2O + ATP => ADP + Phosphate + H+ in the cytosol. ATP phosphohydrolase (protein-secreting) (EC 3.6.1.15, 3.6.1.3, 3.6.1.5), encoded by 47715_._281_._peg_._2788 or 47715_._281_._peg_._3065.
- H2O + Guanosine 3',5'-bis(diphosphate) => PPi + GDP in the cytosol. guanosine-3',5'-bis(diphosphate) 3'-diphosphohydrolase (EC 3.1.7.2), encoded by 47715_._281_._peg_._638.
- ATP + AMP + H+ <=> 2 ADP in the cytosol. ATP:AMP phosphotransferase (EC 2.7.4.3), encoded by 47715_._281_._peg_._1269.
- GTP + trdrd => H2O + dGTP + trdox in the cytosol. 2'-Deoxyguanosine 5'-triphosphate:oxydized-thioredoxin 2'-oxidoreductase (EC 1.17.4.2), encoded by 47715_._281_._peg_._354.
- ATP + dGDP <=> ADP + dGTP in the cytosol. ATP:dGDP phosphotransferase (EC 2.7.4.6), encoded by 47715_._281_._peg_._2533.
- ATP + Deoxyguanosine <=> ADP + H+ + dGMP in the cytosol. ATP:deoxyguanosine 5'-phosphotransferase (EC 2.7.1.113), encoded by (47715_._281_._peg_._2878 and 47715_._281_._peg_._2878) or 47715_._281_._peg_._2878.
- ATP + H+ + dGMP <=> ADP + dGDP in the cytosol. ATP:(d)GMP phosphotransferase (EC 2.7.4.12, 2.7.4.8), encoded by 47715_._281_._peg_._1425 or 47715_._281_._peg_._1425.
- H2O + L-Glutamine + PRPP => PPi + L-Glutamate + H+ + 5-Phosphoribosylamine in the cytosol. 5-phosphoribosylamine:diphosphate phospho-alpha-D-ribosyltransferase (glutamate-amidating) (EC 2.4.2.14), encoded by 47715_._281_._peg_._2976 or 47715_._281_._peg_._395.
- ATP + Glycine + 5-Phosphoribosylamine => ADP + Phosphate + H+ + GAR in the cytosol. 5-Phospho-D-ribosylamine:glycine ligase (ADP-forming) (EC 6.3.4.13), encoded by 47715_._281_._peg_._2980.
- 10-Formyltetrahydrofolate + GAR <=> H+ + Tetrahydrofolate + N-Formyl-GAR in the cytosol. 10-Formyltetrahydrofolate:5'-phosphoribosylglycinamide formyltransferase (EC 2.1.2.2), encoded by 47715_._281_._peg_._2978 or 47715_._281_._peg_._2978.
- 10-Formyltetrahydrofolate + AICAR <=> Tetrahydrofolate + FAICAR in the cytosol. 10-Formyltetrahydrofolate:5'-phosphoribosyl-5-amino-4-imidazolecarboxamide formyltransferase (EC 2.1.2.3), encoded by 47715_._281_._peg_._2979 and 47715_._281_._peg_._2979.
- H2O + IMP <=> FAICAR in the cytosol. IMP 1,2-hydrolase (decyclizing) (EC 2.1.2.3, 3.5.4.10), encoded by 47715_._281_._peg_._2979 and 47715_._281_._peg_._2979.
- H2O + ATP + L-Glutamine + N-Formyl-GAR => ADP + Phosphate + L-Glutamate + H+ + 5'-Phosphoribosylformylglycinamidine in the cytosol. 5'-Phosphoribosylformylglycinamide:L-glutamine amido-ligase (ADP-forming) (EC 6.3.5.3), encoded by 47715_._281_._peg_._2973 and 47715_._281_._peg_._2974 and 47715_._281_._peg_._2975.
- ATP + 5'-Phosphoribosylformylglycinamidine <=> ADP + Phosphate + H+ + AIR in the cytosol. 2-(Formamido)-N1-(5-phosphoribosyl)acetamidine cyclo-ligase (ADP-forming) (EC 6.3.3.1), encoded by 47715_._281_._peg_._2977 or 47715_._281_._peg_._2977.
- ATP + GDP <=> ADP + GTP in the cytosol. ATP:GDP phosphotransferase (EC 2.7.4.6), encoded by 47715_._281_._peg_._2533.
- Phosphate + Guanosine <=> Guanine + Ribose 1-phosphate in the cytosol. guanosine:phosphate alpha-D-ribosyltransferase (EC 2.4.2.1, 2.4.2.15), encoded by 47715_._281_._peg_._1917.
- PRPP + Guanine => PPi + H+ + GMP in the cytosol. GMP:diphosphate 5-phospho-alpha-D-ribosyltransferase (EC 2.4.2.22, 2.4.2.7, 2.4.2.8), encoded by 47715_._281_._peg_._2684.
- NADPH + 2 H+ + GMP => NADP + NH3 + IMP in the cytosol. inosine-5'-phosphate:NADP+ oxidoreductase (aminating) (EC 1.6.6.8, 1.7.1.7), encoded by 47715_._281_._peg_._2367.
- GTP + L-Aspartate + IMP => Phosphate + GDP + 2 H+ + Adenylosuccinate in the cytosol. IMP:L-aspartate ligase (GDP-forming) (EC 6.3.4.4), encoded by 47715_._281_._peg_._360.
- Adenylosuccinate <=> AMP + Fumarate in the cytosol. N6-(1,2-dicarboxyethyl)AMP AMP-lyase (fumarate-forming) (EC 4.3.2.2), encoded by 47715_._281_._peg_._248 or 47715_._281_._peg_._248.
- SAICAR <=> H+ + Fumarate + AICAR in the cytosol. 1-(5'-Phosphoribosyl)-5-amino-4-(N-succinocarboxamide)-imidazole AMP-lyase (EC 4.3.2.2), encoded by 47715_._281_._peg_._248 or 47715_._281_._peg_._248.
- H2O + NAD + IMP <=> NADH + H+ + XMP in the cytosol. IMP:NAD+ oxidoreductase (EC 1.1.1.205), encoded by 47715_._281_._peg_._1357.
- ATP + H+ + GMP <=> ADP + GDP in the cytosol. ATP:GMP phosphotransferase (EC 2.7.4.8), encoded by 47715_._281_._peg_._1425 or 47715_._281_._peg_._1425.
- Phosphate + Deoxyguanosine <=> Guanine + deoxyribose-1-phosphate in the cytosol. Deoxyguanosine:orthophosphate ribosyltransferase (EC 2.4.2.1, 2.4.2.4), encoded by 47715_._281_._peg_._1917.
- H2O + H+ + Guanine => NH3 + XAN in the cytosol. Guanine aminohydrolase (EC 3.5.4.3), encoded by 47715_._281_._peg_._2954 or 47715_._281_._peg_._2245.
- PRPP + XAN => PPi + H+ + XMP in the cytosol. XMP:pyrophosphate phosphoribosyltransferase (EC 2.4.2.22, 2.4.2.8), encoded by 47715_._281_._peg_._2684 or 47715_._281_._peg_._251.
- Phosphate + Xanthosine <=> XAN + Ribose 1-phosphate in the cytosol. Xanthosine:orthophosphate ribosyltransferase (EC 2.4.2.-, 2.4.2.1), encoded by 47715_._281_._peg_._1917.
- Phosphate + Inosine <=> HYXN + Ribose 1-phosphate in the cytosol. inosine:phosphate alpha-D-ribosyltransferase (EC 2.4.2.1, 2.4.2.15), encoded by 47715_._281_._peg_._1917.
- PRPP + HYXN => PPi + H+ + IMP in the cytosol. IMP:diphosphate phospho-D-ribosyltransferase (EC 2.4.2.8), encoded by 47715_._281_._peg_._2684.
- Phosphate + Deoxyinosine <=> HYXN + deoxyribose-1-phosphate in the cytosol. Deoxyinosine:orthophosphate ribosyltransferase (EC 2.4.2.1, 2.4.2.4), encoded by 47715_._281_._peg_._1917.
- Phosphate + Deoxyadenosine <=> Adenine + deoxyribose-1-phosphate in the cytosol. Deoxyadenosine:orthophosphate ribosyltransferase (EC 2.4.2.1), encoded by 47715_._281_._peg_._1917.
- PRPP + Adenine => PPi + AMP + H+ in the cytosol. AMP:diphosphate phospho-D-ribosyltransferase (EC 2.4.2.7, 2.4.2.8), encoded by 47715_._281_._peg_._1803.
- Phosphate + Adenosine <=> Adenine + Ribose 1-phosphate in the cytosol. Adenosine:phosphate alpha-D-ribosyltransferase (EC 2.4.2.1), encoded by 47715_._281_._peg_._1917.
- Phosphate + Urate-3-ribonucleoside <=> Urate + Ribose 1-phosphate in the cytosol. urate-3-ribonucleoside:phosphate D-ribosyltransferase (EC 2.4.2.16), encoded by 47715_._281_._peg_._2246.
- ATP + L-Aspartate + 5'-Phosphoribosyl-4-carboxy-5-aminoimidazole => ADP + Phosphate + H+ + SAICAR in the cytosol. 1-(5-Phosphoribosyl)-5-amino-4-carboxyimidazole:L-aspartate ligase (ADP-forming) (EC 6.3.2.6), encoded by 47715_._281_._peg_._2972 or 47715_._281_._peg_._2977.
- ATP + IDP <=> ADP + ITP in the cytosol. ATP:IDP phosphotransferase (EC 2.7.4.6), encoded by 47715_._281_._peg_._2533.
- H2O + ADPribose => AMP + 2 H+ + ribose-5-phosphate in the cytosol. ADPribose ribophosphohydrolase (EC 3.6.1.-, 3.6.1.13, 3.6.1.21), encoded by 47715_._281_._peg_._1043 or 47715_._281_._peg_._1195.
- ATP + Deoxyadenosine <=> ADP + H+ + dAMP in the cytosol. ATP:deoxyadenosine 5'-phosphotransferase (EC 2.7.1.76), encoded by 47715_._281_._peg_._2878 and 47715_._281_._peg_._2878.
- ATP + H+ + dAMP <=> ADP + dADP in the cytosol. ATP:dAMP phosphotransferase (EC 2.7.4.11, 2.7.4.3), encoded by 47715_._281_._peg_._1269.
- ATP + dADP <=> ADP + dATP in the cytosol. ATP:dADP phosphotransferase (EC 2.7.4.6), encoded by 47715_._281_._peg_._2533.
- ADP + trdrd => H2O + dADP + trdox in the cytosol. 2'-Deoxyadenosine 5'-diphosphate:oxidized-thioredoxin 2'-oxidoreductase (EC 1.17.4.1), encoded by 47715_._281_._peg_._1649 and 47715_._281_._peg_._1650 and 47715_._281_._peg_._2523.
- ATP + GTP <=> AMP + 2 H+ + Guanosine 5'-triphosphate,3'-diphosphate in the cytosol. ATP:GTP 3'-diphosphotransferase (EC 2.7.6.5), encoded by 47715_._281_._peg_._638 or 47715_._281_._peg_._2376.
- ATP => PPi + H+ + cAMP in the cytosol. ATP diphosphate-lyase (cyclizing; 3',5'-cyclic-AMP-forming) (EC 4.6.1.1), encoded by 47715_._281_._peg_._2377 or 47715_._281_._peg_._2377.
- H2O + 2',3'-Cyclic AMP => H+ + 3'-AMP in the cytosol. 2',3'-Cyclic AMP 3'-nucleotidohydrolase (EC 3.1.4.16), encoded by 47715_._281_._peg_._1122.
- H2O + 2',3'-Cyclic GMP => H+ + Gp in the cytosol. 2',3'-Cyclic GMP 3'-nucleotidohydrolase (EC 3.1.4.16), encoded by 47715_._281_._peg_._1122.
- ATP + Adenosine <=> ADP + AMP + H+ in the cytosol. ATP:adenosine 5'-phosphotransferase (EC 2.7.1.20, 2.7.1.74), encoded by 47715_._281_._peg_._2442.
- GDP + trdrd => H2O + dGDP + trdox in the cytosol. 2'-Deoxyguanosine 5'-diphosphate:oxidized-thioredoxin 2'-oxidoreductase (EC 1.17.4.1), encoded by 47715_._281_._peg_._1649 and 47715_._281_._peg_._1650 and 47715_._281_._peg_._2523.
- H2O + 5-Hydroxyisourate => H+ + 5-Hydroxy-2-oxo-4-ureido-2,5-dihydro-1H-imidazole-5-carboxylate in the cytosol. 5-Hydroxyisourate amidohydrolase (EC 3.5.2.17), encoded by 47715_._281_._peg_._1032.
- 5-Hydroxy-2-oxo-4-ureido-2,5-dihydro-1H-imidazole-5-carboxylate => CO2 + (R)-Allantoin in the cytosol. rxn04457, no gene assigned.
- H2O + H+ + Deoxyadenosine => NH3 + Deoxyinosine in the cytosol. Deoxyadenosine aminohydrolase (EC 3.5.4.4), encoded by 47715_._281_._peg_._2245.
- H2O + H+ + Adenosine => NH3 + Inosine in the cytosol. Adenosine aminohydrolase (EC 3.5.4.4), encoded by 47715_._281_._peg_._2245.
- ATP + trdrd => H2O + dATP + trdox in the cytosol. 2'-Deoxyadenosine 5'-triphosphate:oxydized-thioredoxin 2'-oxidoreductase (EC 1.17.4.2), encoded by 47715_._281_._peg_._354.